Model Exported from COBRA Toolbox (emilpaulitz/PCM): MetaCyc:photorespiration III
Organism: an organism or community that the file does not name
3 reactions and 7 genes.

reaction | equation | compartment | EC | gene rule | PMID
GCEAK_h: GCEA kinase | Adenosine 5-triphosphate + Glycerate -> Adenosine 5-diphosphate + H+, proton + 3-Phosphoglycerate | chloroplast | 2.7.1.31 | - | -
RBO_h: RuBisCO | O2, oxygen + Ribulose 1,5-bisphosphate + 3 rubisco carboxylation/oxygenation constraint -> 2 H+, proton + 3-Phosphoglycerate + 2-Phosphoglycolate | chloroplast | 4.1.1.39 | (rbcL_GeneID:38328331_ribulose and At1g67090) or (rbcL_GeneID:38328331_ribulose and At5g38410) or (rbcL_GeneID:38328331_ribulose and At5g38420) or (rbcL_GeneID:38328331_ribulose and At5g38430) | -
R01334: 2-phosphoglycolate phosphohydrolase | H2O, water + 2-Phosphoglycolate -> Orthophosphate + Glycolate | chloroplast | 3.1.3.18 | IHE45_05G050800 or lcl_JAFBII010000005.1_prot_KAH7681322.1_785 | -